279808.8 (emmamglass/PATHGENN): Glucosinolate biosynthesis
Organism: Staphylococcus haemolyticus JCSC1435
6 reactions and 1 gene.
The model file names no subsystems; reactions are grouped by the subsystem or pathway that their identifiers have in BiGG, VMH, KEGG or MetaCyc, so a group may be only a fragment of its pathway.
Gene identifiers with a prefix, such as sha:SH0974, appear to be sequence matches in KEGG and can belong to other species.

1. 2-(2'-methylthio)ethylmalate hydroxymutase, EC 5.4.4.-
   2-(2'-Methylthio)ethylmalate ⇌ 3-(2'-Methylthio)ethylmalate  (cytosol)
   Genes: sha:SH0974

2. 2-(3'-methylthio)heptylmalate hydroxymutase, EC 5.4.4.-
   2-(7'-Methylthio)heptylmalate ⇌ 3-(7'-Methylthio)heptylmalate  (cytosol)
   Genes: sha:SH0974

3. 2-(3'-methylthio)butylmalate hydroxymutase, EC 5.4.4.-
   2-(4'-Methylthio)butylmalate ⇌ 3-(4'-Methylthio)butylmalate  (cytosol)
   Genes: sha:SH0974

4. 2-(3'-methylthio)pentylmalate hydroxymutase, EC 5.4.4.-
   2-(5'-Methylthio)pentylmalate ⇌ 3-(5'-Methylthio)pentylmalate  (cytosol)
   Genes: sha:SH0974

5. 2-(3'-methylthio)hexylmalate hydroxymutase, EC 5.4.4.-
   2-(6'-Methylthio)hexylmalate ⇌ 3-(6'-Methylthio)hexylmalate  (cytosol)
   Genes: sha:SH0974

6. 2-(3'-methylthio)propylmalate hydroxymutase, EC 5.4.4.-
   2-(3'-Methylthio)propylmalate ⇌ 3-(3'-Methylthio)propylmalate  (cytosol)
   Genes: sha:SH0974